AGORA2 Bacteroides dorei CL02T12C06: Ubiquinone and other terpenoid-quinone biosynthesis
Organism: Bacteroides dorei CL02T12C06
24 reactions and 13 genes.

- chorismate => 4-hydroxybenzoate + Pyruvate in the cytosol. Chorismate pyruvate lyase (EC 4.1.3.40), no gene assigned.
- 4-hydroxybenzoate + all-trans-Octaprenyl diphosphate => 3-Octaprenyl-4-hydroxybenzoate + Diphosphate in the cytosol. Hydroxybenzoate octaprenyltransferase (EC 2.5.1.39), no gene assigned.
- 3-Octaprenyl-4-hydroxybenzoate + proton => 2-Octaprenylphenol + Carbon dioxide in the cytosol. Octaprenyl-hydroxybenzoate decarboxylase (EC 4.1.1.-), encoded by GKD17_RS04620 [WP_007837060.1].
- 2-Octaprenylphenol + 2 ATP + 3 Water + Nicotinamide adenine dinucleotide => 2-Octaprenyl-6-hydroxyphenol + 2 ADP + 3 proton + Nicotinamide adenine dinucleotide - reduced + 2 hydrogenphosphate in the cytosol. 2-Octaprenylphenol hydroxylase (anaerobic), no gene assigned.
- 2-Octaprenyl-6-hydroxyphenol + S-Adenosyl-L-methionine => 2-Octaprenyl-6-methoxyphenol + S-Adenosyl-L-homocysteine + proton in the cytosol. 2-octaprenyl-6-hydroxyphenol methylase (EC 2.1.1.222, 2.1.1.64), encoded by 997876.3.1628_11.peg or 997876.3.1628_11.peg.
- 2-Octaprenyl-6-methoxyphenol + 2 ATP + 3 Water + Nicotinamide adenine dinucleotide => 2-Octaprenyl-6-methoxy-1,4-benzoquinol + 2 ADP + 3 proton + Nicotinamide adenine dinucleotide - reduced + 2 hydrogenphosphate in the cytosol. 2-octaprenyl-6-methoxyphenol hydroxylase (anaerobic) (EC 1.14.13.-), no gene assigned.
- 2-Octaprenyl-6-methoxy-1,4-benzoquinol + S-Adenosyl-L-methionine => 2-Octaprenyl-3-methyl-6-methoxy- 1,4-benzoquinol + S-Adenosyl-L-homocysteine + proton in the cytosol. 2-Octaprenyl-6-methoxy-benzoquinol methylase (EC 2.1.1.201), no gene assigned.
- 2-Octaprenyl-3-methyl-6-methoxy- 1,4-benzoquinol + 2 ATP + 3 Water + Nicotinamide adenine dinucleotide => 2-Octaprenyl-3-methyl-5-hydroxy-6-methoxy-1,4-benzoquinol + 2 ADP + 3 proton + Nicotinamide adenine dinucleotide - reduced + 2 hydrogenphosphate in the cytosol. 2-Octaprenyl-3-methyl-6-methoxy-1,4-benzoquinol hydroxylase (anaerobic) (EC 1.14.13.-), no gene assigned.
- 2-Octaprenyl-3-methyl-5-hydroxy-6-methoxy-1,4-benzoquinol + S-Adenosyl-L-methionine => S-Adenosyl-L-homocysteine + proton + Ubiquinol-8 in the cytosol. 3-Dimethylubiquinonol 3-methyltransferase (EC 2.1.1.64), no gene assigned.
- S-Adenosyl-L-methionine + 2-Octaprenyl-3-methyl-5-hydroxy-6-methoxy-1,4-benzoquinone <=> S-Adenosyl-L-homocysteine + Ubiquinone-8 in the cytosol. 3-demethylubiquinone-9 3-o-methyltransferase (EC 2.1.1.64), encoded by 997876.3.1628_11.peg or 997876.3.1628_11.peg.
- S-Adenosyl-L-methionine + Demethylphylloquinone <=> S-Adenosyl-L-homocysteine + proton + phylloquinone in the cytosol. 2-heptaprenyl-1,4-naphthoquinone methyltransferase (EC 2.1.1.163) (EC 2.1.1.-), encoded by HMPREF1064_RS05250.
- chorismate <=> Isochorismate in the cytosol. isochorismate synthase (EC 5.4.99.6), encoded by 997876.3.860.peg.
- 2-Oxoglutarate + proton + Isochorismate => 2-Succinyl-5-enolpyruvyl-6-hydroxy-3-cyclohexene-1-carboxylate + Carbon dioxide in the cytosol. 2-succinyl-5-enolpyruvyl-6-hydroxy-3-cyclohexene-1-carboxylic-acid synthase (EC 2.2.1.9), encoded by 997876.3.861.peg.
- 2-Succinyl-5-enolpyruvyl-6-hydroxy-3-cyclohexene-1-carboxylate => 2-Succinyl-6-hydroxy-2,4-cyclohexadiene-1-carboxylate + Pyruvate in the cytosol. 2-succinyl-6-hydroxy-2,4-cyclohexadiene-1-carboxylate synthase (EC 4.2.99.20), encoded by 997876.3.3431.peg.
- 2-Succinyl-6-hydroxy-2,4-cyclohexadiene-1-carboxylate => Water + o-Succinylbenzoate in the cytosol. O-succinylbenzoate-CoA synthase (EC 4.2.1.-), encoded by 997876.3.864.peg.
- ATP + Coenzyme A + o-Succinylbenzoate => AMP + Diphosphate + O-Succinylbenzoyl-CoA in the cytosol. o-succinylbenzoate-CoA ligase (EC 6.2.1.26), encoded by 997876.3.865.peg.
- proton + O-Succinylbenzoyl-CoA => 1,4-Dihydroxy-2-naphthoyl-CoA + Water in the cytosol. 1,4-dihydroxy-2-naphthoyl-CoA synthase, encoded by HMPREF1064_RS20690.
- 1,4-Dihydroxy-2-naphthoyl-CoA + Water => Coenzyme A + 1,4-Dihydroxy-2-naphthoate + proton in the cytosol. 1,4-dihydroxy-2-naphthoyl-CoA hydrolase, encoded by 997876.3.859.peg.
- 1,4-Dihydroxy-2-naphthoate + Phytyl diphosphate <=> Carbon dioxide + Demethylphylloquinone + proton + Diphosphate in the cytosol. 1,4-dihydroxy-2-naphthoate octaprenyltransferase (EC 2.5.1.74), encoded by GKD17_RS01920 [WP_007831306.1].
- 1,4-Dihydroxy-2-naphthoate + all-trans-Octaprenyl diphosphate => 2-Demethylmenaquinone 8 + Carbon dioxide + proton + Diphosphate in the cytosol. 1,4-dihydroxy-2-naphthoate octaprenyltransferase, encoded by 997876.3.5329.peg.
- 2-Demethylmenaquinone 8 + S-Adenosyl-L-methionine => S-Adenosyl-L-homocysteine + proton + Menaquinone 8 in the cytosol. S-adenosylmethione:2-demthylmenaquinone methyltransferase (menaquinone 8), encoded by HMPREF1064_RS05250.
- 1,4-Dihydroxy-2-naphthoate + proton + all-trans-Octaprenyl diphosphate => 2-Demethylmenaquinol 8 + Carbon dioxide + Diphosphate in the cytosol. 1,4-dihydroxy-2-naphthoate octaprenyltransferase (EC 2.5.1.74), encoded by GKD17_RS01920 [WP_007831306.1].
- 2-Demethylmenaquinol 8 + S-Adenosyl-L-methionine => S-Adenosyl-L-homocysteine + proton + Menaquinol 8 in the cytosol. S-adenosylmethione:2-demthylmenaquinole methyltransferase (menaquinone 8) (EC 2.1.1.163), no gene assigned.
- O-Succinylbenzoyl-CoA => Coenzyme A + 1,4-Dihydroxy-2-naphthoate in the cytosol. naphthoate synthase (EC 4.1.3.36), encoded by 997876.3.862.peg.